Lactobacillus paracasei subsp. paracasei Lpp230 (Tjmoutinho/Lactobacillus): Drug metabolism - cytochrome P450
Organism: Lacticaseibacillus paracasei subsp. paracasei Lpp230
3 reactions and 3 genes.
The model file names no subsystems; reactions are grouped by the subsystem or pathway that their identifiers have in BiGG, VMH, KEGG or MetaCyc, so a group may be only a fragment of its pathway.

- NAD + 4-Hydroxy-5-phenyltetrahydro-1,3-oxazin-2-one ⇌ NADH + H+ + 5-Phenyl-1,3-oxazinane-2,4-dione in the cytosol. 4-hydroxy-5-phenyltetrahydro-1,3-oxazin-2-one:NAD+ oxidoreductase (EC 1.1.1.1), encoded by 1256219_._3_._peg_._1591 or 1256219_._3_._peg_._373 or 1256219_._3_._peg_._408.
- NADH + H+ + Aldophosphamide ⇌ NAD + Alcophosphamide in the cytosol. alcophosphamide:NAD+ oxidoreductase (EC 1.1.1.1), encoded by 1256219_._3_._peg_._1591 or 1256219_._3_._peg_._373 or 1256219_._3_._peg_._408.
- NAD + 2-Phenyl-1,3-propanediol monocarbamate ⇌ NADH + H+ + 3-Carbamoyl-2-phenylpropionaldehyde in the cytosol. 2-phenyl-1,3-propanediol monocarbamate:NAD+ oxidoreductase (EC 1.1.1.1), encoded by 1256219_._3_._peg_._1591 or 1256219_._3_._peg_._373 or 1256219_._3_._peg_._408.

Genes: 1256219_._3_._peg_._1591, 1256219_._3_._peg_._373, 1256219_._3_._peg_._408